Valine, leucine and isoleucine biosynthesis in Arabidopsis thaliana
Subsystem of Model Exported from COBRA Toolbox (emilpaulitz/PCM), a genome-scale metabolic model of Arabidopsis thaliana. It holds 19 reactions and 26 genes.

- L-Threonine → Ammonia + 2-Oxobutanoate in the chloroplast. L-threonine ammonia-lyase (2-oxobutanoate-forming) (EC 4.3.1.19), encoded by LOC103710185.
- Pyruvate + 2 H+, proton + 2-Oxobutanoate → CO2, carbon dioxide + (S)-2-Aceto-2-hydroxybutanoate in the chloroplast. pyruvate:2-oxobutanoate acetaldehydetransferase (decarboxylating) (EC 2.2.1.6), encoded by LOC103713706.
- (S)-2-Aceto-2-hydroxybutanoate ⇌ (R)-3-Hydroxy-3-methyl-2-oxopentanoate in the chloroplast. (S)-2-Aceto-2-hydroxybutanoate:NADP+ oxidoreductase (isomerizing) (EC 1.1.1.86), encoded by LOC103704393 or lcl_NC_052400.1_prot_XP_008785919.2_1717.
- NADP+ + (R)-2,3-Dihydroxy-3-methylpentanoate ⇌ NADPH + H+, proton + (R)-3-Hydroxy-3-methyl-2-oxopentanoate in the chloroplast. (R)-2,3-Dihydroxy-3-methylpentanoate:NADP+ oxidoreductase (isomerizing) (EC 1.1.1.86), encoded by LOC103704393 or lcl_NC_052400.1_prot_XP_008785919.2_1717.
- alpha-Ketoglutarate, 2-Oxoglutarate + H+, proton + L-Isoleucine ⇌ Glutamate + (S)-3-Methyl-2-oxopentanoic acid in the chloroplast. L-Isoleucine:2-oxoglutarate aminotransferase (EC 2.6.1.42), encoded by LOC103707528.
- alpha-Ketoglutarate, 2-Oxoglutarate + L-Leucine ⇌ Glutamate + 4-Methyl-2-oxopentanoate in the chloroplast. L-Leucine:2-oxoglutarate aminotransferase (EC 2.6.1.42), encoded by LOC103707528.
- alpha-Ketoglutarate, 2-Oxoglutarate + L-Valine ⇌ Glutamate + 3-Methyl-2-oxobutanoate in the chloroplast. L-Valine:2-oxoglutarate aminotransferase (EC 2.6.1.42), encoded by LOC103707528.
- H2O, water + [FA0705] CoA 2:0 [Acetyl coenzyme A] + 3-Methyl-2-oxobutanoate → CoA + H+, proton + alpha-Isopropylmalate in the chloroplast. acetyl-CoA:3-methyl-2-oxobutanoate C-acetyltransferase (thioester-hydrolysing, carboxymethyl-forming); (EC 2.3.3.13), encoded by LOC103705082.
- 2 H+, proton + alpha-Isopropylmalate ⇌ H2O, water + 2-Isopropylmaleate in the chloroplast. 2-Isopropylmalate hydro-lyase (EC 4.2.1.33), encoded by AT2G43090 and (lcl_NC_052393.1_prot_XP_038979720.1_2433 or lcl_NC_052393.1_prot_XP_038979721.1_2434 or lcl_NC_052393.1_prot_XP_038979722.1_2435 or lcl_NC_052393.1_prot_XP_038979723.1_2436).
- 2 H+, proton + (2R,3S)-3-Isopropylmalate ⇌ H2O, water + 2-Isopropylmaleate in the chloroplast. 3-Isopropylmalate hydro-lyase (EC 4.2.1.33), encoded by AT2G43090 and (lcl_NC_052393.1_prot_XP_038979720.1_2433 or lcl_NC_052393.1_prot_XP_038979721.1_2434 or lcl_NC_052393.1_prot_XP_038979722.1_2435 or lcl_NC_052393.1_prot_XP_038979723.1_2436).
- (R)-2,3-dihydroxy-3-methylbutanoate ⇌ H2O, water + 3-Methyl-2-oxobutanoate in the chloroplast. (R)-2,3-Dihydroxy-3-methylbutanoate hydro-lyase (EC 4.2.1.9), encoded by LOC103698595 or lcl_NC_052409.1_prot_XP_008778852.2_352.
- H2O, water + 2-Methylmaleate → D-erythro-3-Methylmalate in the chloroplast. 2-methylmaleate hydratase; (EC 4.2.1.35), encoded by GRMZM5G840002_T02.CDS or GRMZM2G370852_T03.CDS or GRMZM2G010044_T01.CDS or GRMZM2G370852_T01.CDS or GRMZM5G840002_T03.CDS or GRMZM5G840002_T01.CDS. Evidence and GPR from Uniprot or BRENDA
- NADH + CO2, carbon dioxide + 2 H+, proton + 2-Oxobutanoate ⇌ NAD+ + D-erythro-3-Methylmalate in the chloroplast. (2R,3S)-3-methylmalate:NAD+ oxidoreductase (EC 1.1.1.85), encoded by IMD1 or IMD3 or IMD2.
- H2O, water + Pyruvate + [FA0705] CoA 2:0 [Acetyl coenzyme A] + H+, proton → CoA + (R)-2-Methylmalate in the chloroplast. rxn05109 (EC 2.3.3.21), encoded by unknown gene. Evidence and GPR from Uniprot or BRENDA
- (R)-2-Methylmalate → H2O, water + 2-Methylmaleate in the chloroplast. (R)-2-methylmalate hydro-lyase (2-methylmaleate-forming) (EC 4.2.1.35), encoded by GRMZM5G840002_T02.CDS or GRMZM2G010044_T03.CDS or GRMZM2G370852_T01.CDS or GRMZM2G010044_T02.CDS or GRMZM2G370852_T03.CDS or GRMZM2G010044_T01.CDS or GRMZM2G010044_T04.CDS or GRMZM5G840002_T03.CDS or GRMZM5G840002_T01.CDS. Evidence and GPR from Uniprot or BRENDA
- NAD+ + H+, proton + (2R,3S)-3-Isopropylmalate → NADH + (2S)-2-Isopropyl-3-oxosuccinate in the chloroplast. (2R,3S)-3-isopropylmalate:NAD+ oxidoreductase (EC 1.1.1.85), encoded by LOC103714417.
- (2S)-2-Isopropyl-3-oxosuccinate → CO2, carbon dioxide + H+, proton + 4-Methyl-2-oxopentanoate in the chloroplast. 2-Oxo-4-methyl-3-carboxypentanoate decarboxylation (EC 1.1.1.85), encoded by LOC103714417.
- NADP+ + (R)-2,3-dihydroxy-3-methylbutanoate ⇌ NADPH + H+, proton + 3-Hydroxy-3-methyl-2-oxobutanoic acid in the chloroplast. (R)-2,3-Dihydroxy-3-methylbutanoate:NADP+ oxidoreductase (isomerizing) (EC 1.1.1.86), encoded by LOC103704393 or lcl_NC_052400.1_prot_XP_008785919.2_1717.
- (R)-2,3-Dihydroxy-3-methylpentanoate → H2O, water + (S)-3-Methyl-2-oxopentanoic acid in the chloroplast. (R)-2,3-Dihydroxy-3-methylpentanoate hydro-lyase (EC 4.2.1.9), encoded by LOC103698595 or lcl_NC_052409.1_prot_XP_008778852.2_352.